A KEGG organism pathway
Organism: Bacillus amyloliquefaciens DSM 7 (Prokaryotes > Bacteria > Bacilli > Bacillus)
Projected from a reference pathway through KEGG orthologs, so not all of it need apply to this organism.

Reactions:
L-Asparagine => L-Aspartate. L-Asparagine + H2O <=> L-Aspartate + Ammonia (R00485, EC 3.5.1.1). Catalysed by L-asparaginase: ansA (BAMF_2255).
3-Cyano-L-alanine => gamma-Glutamyl-beta-cyanoalanine. 3-Cyano-L-alanine + L-Glutamate <=> gamma-Glutamyl-beta-cyanoalanine + H2O (R03970, EC 2.3.2.2). Catalysed by gamma-glutamyltranspeptidase / glutathione hydrolase: ggt (BAMF_1946), ywrD (BAMF_3454).
3-Aminopropiononitrile => gamma-Glutamyl-beta-aminopropiononitrile. 3-Aminopropiononitrile + L-Glutamate <=> gamma-Glutamyl-beta-aminopropiononitrile + H2O (R03971, EC 2.3.2.2). Catalysed by gamma-glutamyltranspeptidase / glutathione hydrolase: ggt, ywrD.
Glycine <=> L-Serine. 5,10-Methylenetetrahydrofolate + Glycine + H2O <=> Tetrahydrofolate + L-Serine (R00945, EC 2.1.2.1). Catalysed by glycine hydroxymethyltransferase: nrpsC (BAMF_2483), glyA (BAMF_3527).

The pathway described above: Cyanoamino acid metabolism - Bacillus amyloliquefaciens DSM 7
KEGG pathway bao00460
Class: Metabolism > Metabolism of other amino acids
